Cardiolipin Biosynthesis CL(14:0/i-18:0/18:2(9Z,11Z)/24:0) (SMP0203986)

Organism: Homo sapiens
Category: Metabolite Pathway / Metabolic

Description:
Cardiolipin (CL) is an important component of the inner mitochondrial membrane where it constitutes about 20% of the total lipid composition. It is essential for the optimal function of numerous enzymes that are involved in mitochondrial energy metabolism (Wikipedia). Cardiolipin biosynthesis occurs mainly in the mitochondria, but there also exists an alternative synthesis route for CDP-diacylglycerol that takes place in the endoplasmic reticulum. This second route may supplement this pathway. All membrane-localized enzymes are coloured dark green in the image. First, dihydroxyacetone phosphate (or glycerone phosphate) from glycolysis is used by the cytosolic enzyme glycerol-3-phosphate dehydrogenase [NAD(+)] to synthesize sn-glycerol 3-phosphate. Second, the mitochondrial outer membrane enzyme glycerol-3-phosphate acyltransferase esterifies an acyl-group to the sn-1 position of sn-glycerol 3-phosphate to form 1-acyl-sn-glycerol 3-phosphate (lysophosphatidic acid or LPA). Third, the enzyme 1-acyl-sn-glycerol-3-phosphate acyltransferase converts LPA into phosphatidic acid (PA or 1,2-diacyl-sn-glycerol 3-phosphate) by esterifying an acyl-group to the sn-2 position of the glycerol backbone. PA is then transferred to the inner mitochondrial membrane to continue cardiolipin synthesis. Fourth, magnesium-dependent phosphatidate cytidylyltransferase catalyzes the conversion of PA into CDP-diacylglycerol. Fifth, CDP-diacylglycerol--glycerol-3-phosphate 3-phosphatidyltransferase synthesizes phosphatidylglycerophosphate (PGP). Sixth, phosphatidylglycerophosphatase and protein-tyrosine phosphatase dephosphorylates PGP to form phosphatidylglycerol (PG). Last, cardiolipin synthase catalyzes the synthesis of cardiolipin by transferring a phosphatidyl group from a second CDP-diacylglycerol to PG. It requires a divalent metal cation cofactor.

Proteins:
Glycerol-3-phosphate dehydrogenase [NAD(+)], cytoplasmic (GPD1, P21695); 1-Acyl-sn-glycerol-3-phosphate acyltransferase epsilon (AGPAT5, Q9NUQ2); Phosphatidate cytidylyltransferase 2 (CDS2, O95674); CDP-diacylglycerol--glycerol-3-phosphate 3-phosphatidyltransferase, mitochondrial (PGS1, Q32NB8); Phosphatidylglycerophosphatase and protein-tyrosine phosphatase 1 (PTPMT1, Q8WUK0); Glycerol-3-phosphate acyltransferase

Genes in the diagram:
GPAM

Metabolites:
Coenzyme A; Cytidine monophosphate; Cytidine triphosphate; Dihydroxyacetone phosphate; Glycerol 3-phosphate; Hydrogen Ion; Isooctadecanoyl-CoA; LysoPA(14:0/0:0); NAD; NADH; PG(16:0/16:0); Phosphate; Pyrophosphate; Tetradecanoyl-CoA ; Water

Reactions among these elements:
1. Dihydroxyacetone phosphate + NADH => Glycerol 3-phosphate + NAD; enzyme: Glycerol-3-phosphate dehydrogenase [NAD(+)], cytoplasmic (GPD1)
2. Tetradecanoyl-CoA  + Glycerol 3-phosphate => Coenzyme A + LysoPA(14:0/0:0); enzyme: Glycerol-3-phosphate acyltransferase (GPAM), glycerol-3-phosphate acyltransferase

References:
PMID 16678169, PMID 21173190, PMID 22409430, PMID 18238778, PMID 24549054, PMID 7772607, PMID 14702039, PMID 17974005